D-sorbitol biosynthesis I in an organism or community that the file does not name
Subsystem of L_lactis_310 (DriesClose/Validation-PaRMMoSaHN), a genome-scale metabolic model of an organism or community that the file does not name. It holds 4 reactions and 1 gene.

- D-glucose-6-phosphate ⇌ D-fructose-6-phosphate in the cytosol. D-glucose-6-phosphate aldose-ketose-isomerase (EC 5.3.1.9), encoded by MAHDIM_12300.
- beta-D-Glucose 6-phosphate ⇌ D-fructose-6-phosphate in the cytosol. beta-D-Glucose 6-phosphate ketol-isomerase (EC 5.3.1.9), encoded by MAHDIM_12300.
- D-glucose-6-phosphate ⇌ beta-D-Glucose 6-phosphate in the cytosol. alpha-D-Glucose 6-phosphate ketol-isomerase (EC 5.3.1.9), encoded by MAHDIM_12300.
- 6-O-phosphonato-alpha-D-glucopyranose ⇌ 6-O-phosphonato-beta-D-fructofuranose in the cytosol. alpha-D-Glucose 6-phosphate ketol-isomerase (EC 5.3.1.9), encoded by MAHDIM_12300.